SRR9220585.asm1 (Gibbons-Lab/2021_microbiome_course_data): Reactions with no subsystem
Organism: an organism or community that the file does not name
62 reactions and 56 genes.

- NADH + Phenylacetaldehyde ⇌ NAD+ + Phenylethyl alcohol in the cytosol. Aryl alcohol dehydrogenase, encoded by k141_580_16.
- Decanoyl-CoA (n-C10:0CoA) + NAD+ → Trans-Dec-2-enoyl-CoA + H+ + NADH in the cytosol. Acyl-CoA dehydrogenase (decanoyl-CoA) (EC 1.3.99.3), encoded by k141_2037_6. MetaNetX MNXR95311.
- Dodecanoyl-CoA (n-C12:0CoA) + NAD+ → Trans-Dodec-2-enoyl-CoA + H+ + NADH in the cytosol. Acyl-CoA dehydrogenase (dodecanoyl-CoA), encoded by k141_2037_6. Rhea 45408, 45409; MetaNetX MNXR95313.
- Citrate ⇌ Cis-Aconitate + H2O in the cytosol. Aconitase I, encoded by k141_528_284.
- Cis-Aconitate + H2O ⇌ Isocitrate in the cytosol. Aconitase II, encoded by k141_528_284.
- 3'-Phosphoadenylylselenate + Reduced thioredoxin → 2 H+ + Adenosine 3',5'-bisphosphate + Selenite + Oxidized thioredoxin in the cytosol. Phosphoadenylyl selenate reductase  thioredoxin, encoded by k141_158_6 or k141_1990_15 or k141_439_67.
- 5-amino-1-(5-phospho-D-ribosyl)imidazole + ATP + CO2 + H2O → 5-Carboxyamino-1-(5-phospho-D-ribosyl)imidazole + ADP + 2 H+ + Phosphate in the cytosol. Phosphoribosylaminoimidazole carboxylase, encoded by k141_229_11.
- 5-Carboxyamino-1-(5-phospho-D-ribosyl)imidazole → 5-amino-1-(5-phospho-D-ribosyl)imidazole-4-carboxylate in the cytosol. Phosphoribosylaminoimidazole carboxymutase, encoded by k141_229_12.
- Chorismate + Ammonia → Anthranilate + H2O + Pyruvate in the cytosol. Anthranilate synthase (NH3), encoded by k141_133_71 and k141_637_195.
- 2 H+ + Pyruvate + Thiamine diphosphate → 2-(alpha-Hydroxyethyl)thiamine diphosphate + CO2 in the cytosol. Pyruvate acetaldehydetransferase (decarboxylating), encoded by k141_2043_43 and k141_439_78 and k141_528_247.
- 2-(alpha-Hydroxyethyl)thiamine diphosphate + 2-Oxobutanoate → (S)-2-Aceto-2-hydroxybutanoate + H+ + Thiamine diphosphate in the cytosol. 2-aceto-2-hydroxybutanoate synthase, encoded by k141_2043_43 and k141_439_78 and k141_528_247.
- 2-(alpha-Hydroxyethyl)thiamine diphosphate ⇌ Acetaldehyde + Thiamine diphosphate in the cytosol. PDC, no gene assigned.
- 0.000223 10-Formyltetrahydrofolate + 0.513689 L-Alanine + 0.000223 S-Adenosyl-L-methionine + 0.295792 L-Arginine + 0.241055 L-Asparagine + 0.241055 L-Aspartate + 54.1248 ATP + 0.005205 Calcium + 0.005205 Chloride + 0.000576 CoA + 0.0001 Co2+ + 0.133508 CTP + 0.000709 Copper + 0.09158 L-Cysteine + 0.026166 DATP + 0.027017 DCTP + 0.027017 DGTP + 0.026166 DTTP + 0.000223 FAD + 0.006715 Fe2+ + 0.007808 Iron (Fe3+) + 0.26316 L-Glutamine + 0.26316 L-Glutamate + 0.612638 Glycine + 0.215096 GTP + 48.6015 H2O + 0.094738 L-Histidine + 0.290529 L-Isoleucine + 0.195193 Potassium + 0.450531 L-Leucine + 0.343161 L-Lysine + 0.153686 L-Methionine + 0.008675 Magnesium + 0.000223 5,10-Methylenetetrahydrofolate + 0.000691 Manganese + 0.0001 Menaquinol 8 + 0.001831 NAD+ + 0.000447 NADP+ + 0.185265 L-Phenylalanine + 0.221055 L-Proline + 0.000223 Pyridoxal 5'-phosphate + 0.000223 Riboflavin C17H20N4O6 + 0.215792 L-Serine + 0.004338 Sulfate + 0.000223 5,6,7,8-Tetrahydrofolate + 0.000223 Thiamine diphosphate + 0.253687 L-Threonine + 0.056843 L-Tryptophan + 0.137896 L-Tyrosine + 0.1 Undecaprenyl-diphospho-N-acetylmuramoyl-(N-acetylglucosamine)-L-ala-D-glu-meso-2,6-diaminopimeloyl-D-ala-D-ala + 0.144104 UTP + 0.423162 L-Valine + 0.000341 Zinc → 53.95 ADP + 53.95 H+ + 53.9457 Phosphate + 0.773903 Diphosphate in the cytosol. Biomass reaction, no gene assigned.
- 2-(alpha-Hydroxyethyl)thiamine diphosphate + Pyruvate → (S)-2-Acetolactate + H+ + Thiamine diphosphate in the cytosol. Acetolactate synthase, encoded by k141_2043_43 and k141_439_78 and k141_528_247.
- 2 H+ + NADH + Ammonia + Pyruvate → L-Alanine + H2O + NAD+ in the cytosol. L-alanine dehydrogenase, encoded by k141_1283_4.
- L-Asparagine + H2O → L-Aspartate + H+ + Ammonia in the cytosol. L-asparaginase, encoded by k141_1741_28.
- L-Aspartate + H2O + O2 → Hydrogen peroxide + H+ + Ammonia + Oxaloacetate in the cytosol. L-aspartate oxidase (deaminating; oxaloacetate), encoded by k141_33_126.
- 2 Hydrogen peroxide → 2 H2O + O2 in the periplasm. Catalase  periplasm, encoded by k141_1238_3.
- ATP + CO2 + Ammonia → ADP + Carbamoyl phosphate + H+ in the cytosol. Carbamate kinase, encoded by k141_229_10.
- ATP + Ammonia + UTP → ADP + CTP + H+ + Phosphate in the cytosol. CTP synthase (NH3), encoded by k141_1726_218.
- Cyanate + 2 H+ + Bicarbonate → 2 CO2 + Ammonia in the cytosol. Cyanate aminohydrolase, encoded by k141_1990_170.
- L-Cysteine + H+ + NADPH → L-Alanine + Hydrogen sulfide + NADP+ in the cytosol. Cysteine lyase (nadph), encoded by k141_1245_22. MetaNetX MNXR97005.
- Dihydromonapterin + H+ + NADH → NAD+ + Tetrahydromonapterin in the cytosol. Dihydromonapterin reductase, encoded by k141_1230_5.
- 2 5 Diamino 6 hydroxy 4 5 phosphoribosylamino pyrimidine + H2O → 5-Amino-6-(5'-phosphoribosylamino)uracil + Ammonia in the cytosol. Diaminohydroxyphosphoribosylaminopyrimidine deaminase, encoded by k141_1990_101.
- N2-Formyl-N1-(5-phospho-D-ribosyl)glycinamide + 2 H+ + 5,6,7,8-Tetrahydrofolate → N1-(5-Phospho-D-ribosyl)glycinamide + H2O + 5,10-Methenyltetrahydrofolate in the cytosol. FGFT, encoded by k141_10_239 or k141_1558_7.
- Flavodoxin (oxidized) - obsolete + H+ + NADPH → Flavodoxin (reduced) - obsolete + NADP+ in the cytosol. Flavodoxin reductase (NADPH) (EC 1.19.1.1), encoded by (k141_1726_92 and k141_360_95) or (k141_360_95 and k141_981_25). KEGG R11485; MetaNetX MNXR99598.
- Fumarate + H+ + NADH → NAD+ + Succinate in the cytosol. Fumarate reductase NADH, encoded by k141_745_7.
- D-Galactose ⇌ Alpha D galactose in the cytosol. Aldose 1 epimerase, encoded by k141_1360_7.
- Alpha D galactose + ATP → ADP + Alpha-D-Galactose 1-phosphate + H+ in the cytosol. Galactokinase, encoded by k141_138_50.
- H+ + Bicarbonate ⇌ Carbonic acid in the cytosol. Carboxylic acid dissociation, spontaneous (no gene). MetaNetX MNXR138494.
- L-Histidinol + NAD+ → 2 H+ + L-Histidinal + NADH in the cytosol. Histidinol dehydrogenase, encoded by k141_240_2.
- H2O + L-Histidinal + NAD+ → H+ + L-Histidine + NADH in the cytosol. Histidinal dehydrogenase, encoded by k141_240_2.
- H2O + 4 Porphobilinogen → 4 H+ + Hydroxymethylbilane + 4 Ammonia in the cytosol. Hydroxymethylbilane synthase, encoded by k141_439_46.
- 2-Hydroxyphenylacetate + H+ + NADH + O2 → H2O + Homogentisate + NAD+ in the cytosol. 2--hydroxyphenylacetate hydroxylase, no gene assigned.
- H+ + L-Malate → CO2 + L-Lactate in the cytosol. Malolactic enzyme, encoded by k141_580_15.
- 2-C-methyl-D-erythritol 2,4-cyclodiphosphate + 2 Reduced ferredoxin + H+ → 2 Oxidized ferredoxin + 1-hydroxy-2-methyl-2-(E)-butenyl 4-diphosphate + H2O in the cytosol. 2C-methyl-D-erythritol 2,4 cyclodiphosphate dehydratase (FRDX), encoded by k141_636_59.
- Hydrogen peroxide + H+ + NADH → 2 H2O + NAD+ in the cytosol. NADH peroxidase (EC 1.11.1.1), encoded by k141_186_55 or (k141_2096_25 and k141_2096_26). Rhea 18509, 18510; KEGG R00090; MetaNetX MNXR101879.
- H+ + NADH + O2 → Hydrogen peroxide + NAD+ in the cytosol. NADH oxidase (EC 1.6.3.1, 1.6.3.3), encoded by k141_186_55 or k141_2096_26. Rhea 11264, 11265; KEGG R07171; MetaNetX MNXR102010.
- H2O + Phosphonate → Hydrogen + Phosphate in the periplasm. Phosphonate hydrogenase (periplasm), encoded by k141_1990_133. Rhea 29451, 29452; MetaNetX MNXR103149.
- Farnesyl diphosphate + 4 Isopentenyl diphosphate → All-trans-Heptaprenyl diphosphate + 4 Diphosphate in the cytosol. Prenyl transferase, encoded by k141_1792_174.
- L-Threonine → 2-Oxobutanoate + H+ + Ammonia in the cytosol. L-threonine deaminase, encoded by k141_439_74.
- GTP + Thymidine → DTMP + GDP + H+ in the cytosol. Thymidine kinase GTPThymidine, encoded by k141_1178_7.
- C'-(3-Indolyl)-glycerol 3-phosphate → Glyceraldehyde 3-phosphate + Indole in the cytosol. Tryptophan synthase, encoded by k141_1768_4 and k141_91_137.
- Indole + L-Serine ⇌ H2O + L-Tryptophan in the cytosol. Tryptophan synthase, encoded by k141_1768_4 and k141_91_137.
- Indolepyruvate + L-Phenylalanine ⇌ Phenylpyruvate + L-Tryptophan in the cytosol. Aromatic amino acid aminotransferase phenylalanine, encoded by k141_74_11.
- 4-Methyl-2-oxopentanoate + L-Phenylalanine ⇌ L-Leucine + Phenylpyruvate in the cytosol. Aromatic amino acid aminotransferase phenylalanine, encoded by k141_74_11.
- 4-Methyl-2-oxopentanoate + L-Tryptophan ⇌ Indolepyruvate + L-Leucine in the cytosol. Aromatic amino acid aminotransferase tryptophan, encoded by k141_74_11.
- (S)-3-Methyl-2-oxopentanoate + L-Tryptophan ⇌ L-Isoleucine + Indolepyruvate in the cytosol. Aromatic amino acid aminotransferase tryptophan, encoded by k141_74_11.
- (S)-3-Methyl-2-oxopentanoate + L-Phenylalanine ⇌ L-Isoleucine + Phenylpyruvate in the cytosol. Aromatic amino acid aminotransferase phenylalanine, encoded by k141_74_11.
- (S)-3-Methyl-2-oxopentanoate + L-Tyrosine ⇌ 3-(4-Hydroxyphenyl)pyruvate + L-Isoleucine in the cytosol. Aromatic amino acid aminotransferase tyrosine, encoded by k141_74_11.
- 4-Methyl-2-oxopentanoate + L-Tyrosine ⇌ 3-(4-Hydroxyphenyl)pyruvate + L-Leucine in the cytosol. Aromatic amino acid aminotransferase tyrosine, encoded by k141_74_11.
- Phenylpyruvate + L-Tyrosine ⇌ 3-(4-Hydroxyphenyl)pyruvate + L-Phenylalanine in the cytosol. Aromatic amino acid aminotransferase tyrosine, encoded by k141_74_11.
- Indolepyruvate + L-Tyrosine ⇌ 3-(4-Hydroxyphenyl)pyruvate + L-Tryptophan in the cytosol. Aromatic amino acid aminotransferase tyrosine, encoded by k141_74_11.
- 3'-Phosphoadenylylselenate + Glutaredoxin (reduced) → Glutaredoxin (oxidized) + 2 H+ + Adenosine 3',5'-bisphosphate + Selenite in the cytosol. Phosphoadenylyl selenate reductase  glutaredoxin, encoded by k141_1097_4.
- Glutaredoxin (oxidized) + 2 Reduced glutathione → Glutaredoxin (reduced) + Oxidized glutathione in the cytosol. Glutaredoxin reductase (EC 1.8.4.2), encoded by k141_1097_4 or k141_10_43 or k141_1313_22 or k141_1741_51. MetaNetX MNXR100431.
- ATP + L-Glutamate + Ammonia → ADP + L-Glutamine + Phosphate in the cytosol. Glutamine synthetase, encoded by k141_1592_12 or k141_2042_4.
- L-Glutamine + H2O → L-Glutamate + H+ + Ammonia in the cytosol. Glutaminase, encoded by k141_1215_23.
- ATP + L-Glutamate + TRNA (Glu) → AMP + L-Glutamyl-tRNA(Glu) + Diphosphate in the cytosol. Glutamyl tRNA synthetase, encoded by k141_1558_94.
- 3-Phosphohydroxypyruvate + L-Glutamate ⇌ 2-Oxoglutarate + O-Phospho-L-serine in the cytosol. Phosphoserine aminotransferase, encoded by k141_1729_13.
- H2O + O-Phospho-L-serine → Phosphate + L-Serine in the cytosol. O-phospho-L-serine phosphohydrolase, encoded by k141_528_163.
- Glyoxylate + 2 H+ + NADH + Ammonia → Glycine + H2O + NAD+ in the cytosol. Glycine oxidoreductase (NADH), encoded by k141_1283_4.
- Glycine + H2O + O2 → Glyoxylate + Hydrogen peroxide + H+ + Ammonia in the cytosol. Glycine oxidase, encoded by k141_1658_17.

Genes: k141_580_16, k141_2043_43, k141_439_78, k141_528_247, k141_2037_6, k141_528_284, k141_158_6, k141_1990_15, k141_439_67, k141_1097_4, k141_229_11, k141_229_12, k141_1283_4, k141_133_71, k141_637_195, k141_1741_28, k141_33_126, k141_1238_3, k141_229_10, k141_1726_218, k141_1990_170, k141_1245_22, k141_1230_5, k141_1990_101, k141_10_239, k141_1558_7, k141_1726_92, k141_360_95, k141_981_25, k141_745_7, k141_138_50, k141_1360_7, k141_1592_12, k141_2042_4, k141_1215_23, k141_1558_94, k141_1658_17, k141_10_43, k141_1313_22, k141_1741_51, k141_240_2, k141_439_46, k141_580_15, k141_636_59, k141_186_55, k141_2096_25, k141_2096_26, k141_1990_133, k141_1792_174, k141_528_163, k141_1729_13, k141_439_74, k141_1178_7, k141_1768_4, k141_91_137, k141_74_11